One subsystem of DSM27147_S345.asm1 (Gibbons-Lab/2023_cdiff_venturelli), a genome-scale metabolic model of an organism or community that the file does not name: 7 reactions and 9 genes.
The model file names no subsystems; reactions are grouped by the subsystem or pathway that their identifiers have in BiGG, VMH, KEGG or MetaCyc, so a group may be only a fragment of its pathway.

reaction | equation | compartment | EC | gene rule | PMID
Aconitase (half-reaction A, Citrate hydro-lyase) | Citrate ⇌ Cis-Aconitate + H2O | cytosol | 4.2.1.3 | DSM27147_S345_k141_54_42 | -
Aconitase (half-reaction B, Isocitrate hydro-lyase) | Cis-Aconitate + H2O ⇌ Isocitrate | cytosol | 4.2.1.3 | DSM27147_S345_k141_54_42 | -
Isocitrate dehydrogenase (NADP) | Isocitrate + NADP+ ⇌ 2-Oxoglutarate + CO2 + NADPH | cytosol | 1.1.1.42 | DSM27147_S345_k141_54_41 | -
2-Oxogluterate dehydrogenase | 2-Oxoglutarate + CoA + NAD+ → CO2 + NADH + Succinyl-CoA | cytosol | 1.2.1.52, 1.2.4.2, 1.8.1.4, 2.3.1.61 | DSM27147_S345_k141_107_21 and DSM27147_S345_k141_168_46 | -
Succinyl-CoA synthetase (ADP-forming) | ATP + CoA + Succinate ⇌ ADP + Phosphate + Succinyl-CoA | cytosol | 6.2.1.5 | DSM27147_S345_k141_148_71 | -
Fumarase | Fumarate + H2O ⇌ L-Malate | cytosol | 4.2.1.2 | DSM27147_S345_k141_233_33 and DSM27147_S345_k141_233_34 | -
Malate dehydrogenase | L-Malate + NAD+ ⇌ H+ + NADH + Oxaloacetate | cytosol | 1.1.1.299, 1.1.1.37 | DSM27147_S345_k141_219_55 or DSM27147_S345_k141_269_128 | -

Genes: DSM27147_S345_k141_54_42, DSM27147_S345_k141_107_21, DSM27147_S345_k141_168_46, DSM27147_S345_k141_233_33, DSM27147_S345_k141_233_34, DSM27147_S345_k141_54_41, DSM27147_S345_k141_219_55, DSM27147_S345_k141_269_128, DSM27147_S345_k141_148_71

Subsystem: Citric Acid Cycle